One subsystem of KBase model GCF_001050475.1, a genome-scale metabolic model of Companilactobacillus ginsenosidimutans: 7 reactions and 4 genes.
The model file names no subsystems; reactions are grouped by the subsystem or pathway that their identifiers have in BiGG, VMH, KEGG or MetaCyc, so a group may be only a fragment of its pathway.

reaction | equation | compartment | EC | gene rule | PMID
(R)-Glycerate:NAD+ oxidoreductase | NAD + Glycerate ⇌ NADH + H+ + Tartronate semialdehyde | cytosol | 1.1.1.60 | ABM34_RS11185 | -
(R)-Glycerate:NADP+ oxidoreductase | NADP + Glycerate ⇌ NADPH + H+ + Tartronate semialdehyde | cytosol | 1.1.1.60 | ABM34_RS11185 | -
hydrogen-peroxide:hydrogen-peroxide oxidoreductase | 2 H2O2 → 2 H2O + O2 | cytosol | 1.11.1.21, 1.11.1.6 | ABM34_RS04045 | -
2-Phosphoglycolate phosphohydrolase | H2O + 2-Phosphoglycolate → Phosphate + Glycolate | cytosol | 3.1.3.18 | ABM34_RS11110 | -
Glycolate:NADP+ oxidoreductase | NADP + Glycolate ⇌ NADPH + Glyoxalate + H+ | cytosol | 1.1.1.26, 1.1.1.79 | ABM34_RS06815 | -
Glycolate:NAD+ oxidoreductase | NAD + Glycolate ⇌ NADH + Glyoxalate + H+ | cytosol | 1.1.1.26, 1.1.1.29, 1.1.99.14 | ABM34_RS06815 | -
glycolaldehyde:NAD+ oxidoreductase | H2O + NAD + Glycolaldehyde → NADH + 2 H+ + Glycolate | cytosol | 1.2.1.21 | - | -

Genes: ABM34_RS11185, ABM34_RS06815, ABM34_RS04045, ABM34_RS11110

Subsystem: Glyoxylate and dicarboxylate metabolism